Cardiolipin Biosynthesis CL(a-13:0/i-22:0/i-21:0/i-24:0) (SMP0048763, PW049671)

Organism: Homo sapiens
Category: Disease

Summary
Cardiolipin (CL) is an important component of the inner mitochondrial membrane where it constitutes about 20% of the total lipid composition. It is essential for the optimal function of numerous enzymes that are involved in mitochondrial energy metabolism. (Wikipedia) Cardiolipin biosynthesis occurs mainly in the mitochondria, but there also exists an alternative synthesis route for CDP-diacylglycerol that takes place in the endoplasmic reticulum. This second route may supplement this pathway. All membrane-localized enzymes are coloured dark green in the image. First, dihydroxyacetone phosphate (or glycerone phosphate) from glycolysis is used by the cytosolic enzyme glycerol-3-phosphate dehydrogenase [NAD(+)] to synthesize sn-glycerol 3-phosphate. Second, the mitochondrial outer membrane enzyme glycerol-3-phosphate acyltransferase esterifies an acyl-group to the sn-1 position of sn-glycerol 3-phosphate to form 1-acyl-sn-glycerol 3-phosphate (lysophosphatidic acid or LPA). Third, the enzyme 1-acyl-sn-glycerol-3-phosphate acyltransferase converts LPA into phosphatidic acid (PA or 1,2-diacyl-sn-glycerol 3-phosphate) by esterifying an acyl-group to the sn-2 position of the glycerol backbone. PA is then transferred to the inner mitochondrial membrane to continue cardiolipin synthesis. Fourth, magnesium-dependent phosphatidate cytidylyltransferase catalyzes the conversion of PA into CDP-diacylglycerol. Fifth, CDP-diacylglycerol--glycerol-3-phosphate 3-phosphatidyltransferase synthesizes phosphatidylglycerophosphate (PGP). Sixth, phosphatidylglycerophosphatase and protein-tyrosine phosphatase dephosphorylates PGP to form phosphatidylglycerol (PG). Last, cardiolipin synthase catalyzes the synthesis of cardiolipin by transferring a phosphatidyl group from a second CDP-diacylglycerol to PG. It requires a divalent metal cation cofactor. Newly synthesized cardiolipins undergo remodeling, a process carried out by the enzyme tafazzin. A mutated tafazzin gene disrupts this post-synthetic remodeling and causes Barth syndrome (BTHS), an X-linked human disease (PMID: 16973164). BTHS patients seem to lack acyl specificity and consequently, many potential cardiolipin species can exist (PMID: 16226238).

Steps
1. NADH + Dihydroxyacetone phosphate + Hydrogen Ion => NAD + Glycerol 3-phosphate; catalysed by Glycerol-3-phosphate dehydrogenase [NAD(+)], cytoplasmic (GPD1)
2. Anteisotridecanoyl-CoA + Glycerol 3-phosphate => Coenzyme A + LPA(a-13:0/0:0); catalysed by Glycerol-3-phosphate acyltransferase 1, mitochondrial (GPAM)
3. LPA(a-13:0/0:0) + Isodocosanoyl-CoA => Coenzyme A + PA(a-13:0/i-22:0); catalysed by 1-acyl-sn-glycerol-3-phosphate acyltransferase epsilon (AGPAT5)
4. Cytidine triphosphate + PA(a-13:0/i-22:0) => CDP-DG(a-13:0/i-22:0) + Pyrophosphate; catalysed by Phosphatidate cytidylyltransferase 2 (CDS2); EC 2.7.7.41
5. CDP-DG(a-13:0/i-22:0) + Glycerol 3-phosphate => PGP(a-13:0/i-22:0) + Cytidine monophosphate; catalysed by CDP-diacylglycerol--glycerol-3-phosphate 3-phosphatidyltransferase, mitochondrial (PGS1); EC 2.7.8.5
6. PGP(a-13:0/i-22:0) + Water => PG(a-13:0/i-22:0) + Phosphate; catalysed by Phosphatidylglycerophosphatase and protein-tyrosine phosphatase 1 (PTPMT1)
7. CDP-DG(i-21:0/i-24:0) + PG(a-13:0/i-22:0) => Cytidine monophosphate + CL(a-13:0/i-22:0/i-21:0/i-24:0); catalysed by Cardiolipin synthase (CRLS1)

Linked pathways
Glycolysis via Dihydroxyacetone phosphate

Proteins
Phosphatidate cytidylyltransferase 2 (CDS2, O95674); Cardiolipin synthase (CRLS1, Q9UJA2); CDP-diacylglycerol--glycerol-3-phosphate 3-phosphatidyltransferase, mitochondrial (PGS1, Q32NB8); Glycerol-3-phosphate acyltransferase 1, mitochondrial (GPAM, Q9HCL2); Glycerol-3-phosphate dehydrogenase [NAD(+)], cytoplasmic (GPD1, P21695); Phosphatidylglycerophosphatase and protein-tyrosine phosphatase 1 (PTPMT1, Q8WUK0); 1-acyl-sn-glycerol-3-phosphate acyltransferase epsilon (AGPAT5, Q9NUQ2)

Metabolites
Anteisotridecanoyl-CoA; CDP-DG(a-13:0/i-22:0); CDP-DG(i-21:0/i-24:0); CL(a-13:0/i-22:0/i-21:0/i-24:0); Coenzyme A; Cytidine monophosphate; Cytidine triphosphate; Dihydroxyacetone phosphate; Glycerol 3-phosphate; Hydrogen Ion; Isodocosanoyl-CoA; LPA(a-13:0/0:0); NAD; NADH; PA(a-13:0/i-22:0); PG(a-13:0/i-22:0); PGP(a-13:0/i-22:0); Phosphate; Pyrophosphate; Water

References
PMID 16678169, PMID 21173190, PMID 22409430, PMID 18238778, PMID 16460752, PMID 24549054, PMID 7772607, PMID 14702039, PMID 17974005